Pathway: 2-Oxocarboxylic acid metabolism - Drosophila mojavensis
KEGG pathway dmo01210
Organism: Drosophila mojavensis (Eukaryotes > Animals > Insects > Diptera)
The steps and any description are KEGG's general ones. This genome's genes are matched to them by orthology.
Class: Pathway map

Citrate cycle, first carbon oxidation, oxaloacetate => 2-oxoglutarate (module M00010, complete in this genome)
(1) Oxaloacetate + Acetyl-CoA => Citrate. Citrate + CoA <=> Acetyl-CoA + H2O + Oxaloacetate (R00351, EC 2.3.3.1). Catalysed by citrate synthase: Dmoj_GI15188.
(2) Citrate => Isocitrate. Citrate <=> cis-Aconitate + H2O (R01325, EC 4.2.1.3). Catalysed by aconitate hydratase: Dmoj_GI10118, Dmoj_GI21890, Dmoj_GI23565. Then: Isocitrate <=> cis-Aconitate + H2O (R01900, EC 4.2.1.3). Catalysed by aconitate hydratase: Dmoj_GI10118, Dmoj_GI21890, Dmoj_GI23565. Alternatively: Citrate <=> Isocitrate (R01324, EC 4.2.1.3). Catalysed by aconitate hydratase: Dmoj_GI10118, Dmoj_GI21890, Dmoj_GI23565.
(3) Isocitrate => 2-Oxoglutarate. Isocitrate + NADP+ <=> Oxalosuccinate + NADPH + H+ (R01899, EC 1.1.1.42). Catalysed by isocitrate dehydrogenase: Dmoj_GI12492. Then: Oxalosuccinate <=> 2-Oxoglutarate + CO2 (R00268, EC 1.1.1.42). Catalysed by isocitrate dehydrogenase: Dmoj_GI12492. Alternatively: Isocitrate + NADP+ <=> 2-Oxoglutarate + CO2 + NADPH + H+ (R00267, EC 1.1.1.42). Catalysed by isocitrate dehydrogenase: Dmoj_GI12492. Alternatively: Isocitrate + NAD+ <=> 2-Oxoglutarate + CO2 + NADH + H+ (R00709, EC 1.1.1.41). Catalysed by isocitrate dehydrogenase (NAD+): Dmoj_GI11568, Dmoj_GI16435, Dmoj_GI18905, Dmoj_GI20290, Dmoj_GI22037, Dmoj_GI22415, Dmoj_GI26172.

Further reactions
  3-Methyl-2-oxobutanoic acid <=> L-Valine. L-Valine + 2-Oxoglutarate <=> 3-Methyl-2-oxobutanoic acid + L-Glutamate (R01214, EC 2.6.1.42). Catalysed by branched-chain amino acid aminotransferase: Dmoj_GI15251.
  (S)-3-Methyl-2-oxopentanoic acid <=> L-Isoleucine. L-Isoleucine + 2-Oxoglutarate <=> (S)-3-Methyl-2-oxopentanoic acid + L-Glutamate (R02199, EC 2.6.1.42). Catalysed by branched-chain amino acid aminotransferase: Dmoj_GI15251.
  N-Acetylornithine => L-Ornithine. N-Acetylornithine + H2O <=> Acetate + L-Ornithine (R00669, EC 3.5.1.14). Catalysed by aminoacylase: Dmoj_GI23018, Dmoj_GI23019, Dmoj_GI23020.
  2-Oxoglutarate <=> L-Glutamate. L-Alanine + 2-Oxoglutarate <=> Pyruvate + L-Glutamate (R00258, EC 2.6.1.2). Catalysed by alanine transaminase: Dmoj_GI15248.
  Links 2-Oxoglutarate + L-Phenylalanine and L-Glutamate + Phenylpyruvate. L-Phenylalanine + 2-Oxoglutarate <=> Phenylpyruvate + L-Glutamate (R00694, EC 2.6.1.1). Catalysed by aspartate aminotransferase, cytoplasmic: Dmoj_GI11671, Dmoj_GI13534, Dmoj_GI18831; aspartate aminotransferase, mitochondrial: Dmoj_GI13682.
  Links 2-Oxoglutarate + L-Tyrosine and L-Glutamate + 3-(4-Hydroxyphenyl)pyruvate. L-Tyrosine + 2-Oxoglutarate <=> 3-(4-Hydroxyphenyl)pyruvate + L-Glutamate (R00734, EC 2.6.1.1). Catalysed by aspartate aminotransferase, cytoplasmic: Dmoj_GI11671, Dmoj_GI13534, Dmoj_GI18831; aspartate aminotransferase, mitochondrial: Dmoj_GI13682.
  2-Oxoglutarate => Succinyl-CoA. 2-Oxoglutarate + CoA + NAD+ <=> Succinyl-CoA + CO2 + NADH + H+ (R08549, EC 1.2.1.105). Catalysed by 2-oxoglutarate dehydrogenase E1 component: Dmoj_GI12468, Dmoj_GI13269; dihydrolipoyl dehydrogenase: Dmoj_GI11696; 2-oxoglutarate dehydrogenase E2 component (dihydrolipoamide succinyltransferase): Dmoj_GI22693, Dmoj_GI22695.
  2-Oxoadipate => Glutaryl-CoA. 2-Oxoadipate + CoA + NAD+ <=> Glutaryl-CoA + CO2 + NADH + H+ (R01933, EC 1.2.1.-). Catalysed by dihydrolipoyl dehydrogenase: Dmoj_GI11696; 2-oxoglutarate dehydrogenase E2 component (dihydrolipoamide succinyltransferase): Dmoj_GI22693, Dmoj_GI22695; 2-oxoadipate dehydrogenase E1 component: Dmoj_GI22321.
  Pyruvate => Acetyl-CoA. Pyruvate + CoA + NAD+ <=> Acetyl-CoA + CO2 + NADH + H+ (R00209, EC 1.2.1.104). Catalysed by pyruvate dehydrogenase E1 component subunit alpha: Dmoj_GI14124, Dmoj_GI14910, Dmoj_GI14911; pyruvate dehydrogenase E1 component subunit beta: Dmoj_GI22271; dihydrolipoyl dehydrogenase: Dmoj_GI11696; pyruvate dehydrogenase E2 component (dihydrolipoyllysine-residue acetyltransferase): Dmoj_GI23773.
  3-Methyl-2-oxobutanoic acid => 2-Methylpropanoyl-CoA. 3-Methyl-2-oxobutanoic acid + CoA + NAD+ <=> 2-Methylpropanoyl-CoA + CO2 + NADH + H+ (R01210, EC 1.2.1.25). Catalysed by 2-oxoisovalerate dehydrogenase E1 component subunit alpha: Dmoj_GI24087; 2-oxoisovalerate dehydrogenase E1 component subunit beta: Dmoj_GI18255; dihydrolipoyl dehydrogenase: Dmoj_GI11696; 2-oxoisovalerate dehydrogenase E2 component (dihydrolipoyl transacylase): Dmoj_GI21689.
  2-Oxobutanoate <=> (S)-2-Aminobutanoate. (S)-2-Aminobutanoate + 2-Oxoglutarate <=> 2-Oxobutanoate + L-Glutamate (R10991, EC 2.6.1.42). Catalysed by branched-chain amino acid aminotransferase: Dmoj_GI15251.
  (S)-3-Methyl-2-oxopentanoic acid => (S)-2-Methylbutanoyl-CoA. (S)-3-Methyl-2-oxopentanoic acid + CoA + NAD+ <=> (S)-2-Methylbutanoyl-CoA + CO2 + NADH + H+ (R03171, EC 1.2.1.25). Catalysed by 2-oxoisovalerate dehydrogenase E1 component subunit alpha: Dmoj_GI24087; 2-oxoisovalerate dehydrogenase E1 component subunit beta: Dmoj_GI18255; dihydrolipoyl dehydrogenase: Dmoj_GI11696; 2-oxoisovalerate dehydrogenase E2 component (dihydrolipoyl transacylase): Dmoj_GI21689.
  Oxaloacetate <=> L-Aspartate. L-Aspartate + 2-Oxoglutarate <=> Oxaloacetate + L-Glutamate (R00355, EC 2.6.1.1). Catalysed by aspartate aminotransferase, cytoplasmic: Dmoj_GI11671, Dmoj_GI13534, Dmoj_GI18831; aspartate aminotransferase, mitochondrial: Dmoj_GI13682.
  4-Methyl-2-oxopentanoate <=> L-Leucine. L-Leucine + 2-Oxoglutarate <=> 4-Methyl-2-oxopentanoate + L-Glutamate (R01090, EC 2.6.1.42). Catalysed by branched-chain amino acid aminotransferase: Dmoj_GI15251.
  4-Methyl-2-oxopentanoate => 3-Methylbutanoyl-CoA. 4-Methyl-2-oxopentanoate + CoA + NAD+ <=> 3-Methylbutanoyl-CoA + CO2 + NADH + H+ (R01651, EC 1.2.1.25). Catalysed by 2-oxoisovalerate dehydrogenase E1 component subunit alpha: Dmoj_GI24087; 2-oxoisovalerate dehydrogenase E1 component subunit beta: Dmoj_GI18255; dihydrolipoyl dehydrogenase: Dmoj_GI11696; 2-oxoisovalerate dehydrogenase E2 component (dihydrolipoyl transacylase): Dmoj_GI21689.
  L-Alanine <=> Pyruvate. L-Alanine + Glyoxylate <=> Pyruvate + Glycine (R00369, EC 2.6.1.44). Catalysed by alanine-glyoxylate transaminase / serine-glyoxylate transaminase / serine-pyruvate transaminase: Dmoj_GI16356.
  Links 2-Oxo-5-methylthiopentanoic acid and Homomethionine. 2-Oxo-5-methylthiopentanoic acid + L-Amino acid <=> Homomethionine + 2-Oxo acid (R08622, EC 2.6.1.-). Catalysed by branched-chain amino acid aminotransferase: Dmoj_GI15251.
  Links 2-Oxo-6-methylthiohexanoic acid and Dihomomethionine. 2-Oxo-6-methylthiohexanoic acid + L-Amino acid <=> Dihomomethionine + 2-Oxo acid (R08626, EC 2.6.1.-). Catalysed by branched-chain amino acid aminotransferase: Dmoj_GI15251.

Modules complete in this genome
  Citrate cycle, first carbon oxidation, oxaloacetate => 2-oxoglutarate (M00010)
  Citrate cycle, second carbon oxidation, 2-oxoglutarate => oxaloacetate (M00011)
  Pyruvate oxidation, pyruvate => acetyl-CoA (M00307)
